One subsystem of SRR9222373.asm1 (Gibbons-Lab/2021_microbiome_course_data), a genome-scale metabolic model of an organism or community that the file does not name: 18 reactions and 20 genes.
The model file names no subsystems; reactions are grouped by the subsystem or pathway that their identifiers have in BiGG, VMH, KEGG or MetaCyc, so a group may be only a fragment of its pathway.

1. Acetate kinase, EC 2.7.2.1, 2.7.2.15
   Acetate + ATP <-> Acetyl phosphate + ADP  (cytosol)
   Genes: k141_47_116

2. Phosphotransacetylase, EC 2.3.1.8
   Acetyl-CoA + Phosphate <-> Acetyl phosphate + CoA  (cytosol)
   Genes: k141_44_5

3. Alcohol dehydrogenase (L-lactaldehyde), EC 1.1.1.21, 1.1.1.6, 1.1.1.78
   L-Lactaldehyde + NAD+ <-> H+ + Methylglyoxal + NADH  (cytosol)

4. MLG
   Reduced glutathione + H+ + Methylglyoxal -> S-lactoyl-glutathione  (cytosol)
   Genes: k141_27_312 or k141_52_158

5. SLGH
   H2O + S-lactoyl-glutathione -> Reduced glutathione + 2 H+ + D-Lactate  (cytosol)
   Genes: k141_11_31

6. D-Lactaldehyde NAD+ oxidoreductase (glutathione-formylating)
   Reduced glutathione + D-Lactaldehyde + NAD+ <-> H+ + (R)-S-Lactoylglutathione + NADH  (cytosol)

7. D-lactate dehydrogenase, EC 1.1.1.28
   D-Lactate + NAD+ <-> H+ + NADH + Pyruvate  (cytosol)
   Genes: k141_27_164 or k141_27_165 or k141_27_313

8. Pyruvate formate lyase, EC 2.3.1.54
   CoA + Pyruvate -> Acetyl-CoA + Formate  (cytosol)
   Genes: k141_14_40 or k141_23_28 or (k141_14_40 and k141_23_28) or (k141_23_26 and k141_23_28)

9. Acetaldehyde dehydrogenase (acetylating), EC 1.2.1.10
   Acetaldehyde + CoA + NAD+ <-> Acetyl-CoA + H+ + NADH  (cytosol)
   Genes: k141_27_14 or k141_50_92

10. Succinyl-CoA:acetate CoA transferase, EC 2.8.3.18
   Acetate + Succinyl-CoA <-> Acetyl-CoA + Succinate  (cytosol)
   Genes: k141_23_104

11. Pyruvate flavodoxin oxidoreductase, EC 1.2.7.-, 1.2.7.1
   CoA + Flavodoxin (oxidized) - obsolete + H+ + Pyruvate -> Acetyl-CoA + CO2 + Flavodoxin (reduced) - obsolete  (cytosol)
   Genes: k141_27_257

12. Lactate racemase, EC 5.1.2.1
   L-Lactate <-> D-Lactate  (cytosol)
   Genes: k141_50_46

13. L LACD
   2 Ferricytochrome c C42H52FeN8O6S2 + L-Lactate -> 2 Ferrocytochrome c C42H53FeN8O6S2 + Pyruvate  (cytosol)
   Genes: k141_52_160

14. Sodium transport out via ABC system, EC 3.6.3.15, 3.6.3.7
   ATP [cytosol] + H2O [cytosol] + Sodium [cytosol] -> ADP [cytosol] + H+ [cytosol] + Sodium [extracellular space] + Phosphate [cytosol]
   Genes: k141_52_132

15. Oxaloacetate decarboxylase, EC 1.1.1.38, 1.1.1.40, 4.1.1.3
   H+ + Oxaloacetate -> CO2 + Pyruvate  (cytosol)
   Genes: k141_44_5 or (k141_11_12 and k141_23_3)

16. Oxaloacetate decarboxylase sodium pump
   H+ [cytosol] + 2 Sodium [cytosol] + Oxaloacetate [cytosol] -> CO2 [cytosol] + 2 Sodium [periplasm] + Pyruvate [cytosol]
   Genes: k141_11_12 and k141_23_3

17. Alcohol dehydrogenase  reverse rxn  acetaldehyde   ethanol, EC 1.1.1.1, 1.1.1.71
   Acetaldehyde + H+ + NADH <-> Ethanol + NAD+  (cytosol)

18. Alcohol dehydrogenase (ethanol), EC 1.1.1.1, 1.1.1.71
   Ethanol + NAD+ <-> Acetaldehyde + H+ + NADH  (cytosol)
   Genes: k141_27_14 or k141_50_92

Genes: k141_27_14, k141_50_92, k141_47_116, k141_27_164, k141_27_165, k141_27_313, k141_52_160, k141_50_46, k141_27_312, k141_52_158, k141_52_132, k141_44_5, k141_11_12, k141_23_3, k141_14_40, k141_23_28, k141_23_26, k141_27_257, k141_11_31, k141_23_104

Subsystem: Pyruvate metabolism